iMR1_799_KBase_model (landml/DemoData): Purine and Pyrimidine Biosynthesis
Organism: Shewanella oneidensis MR-1
18 reactions and 18 genes.
The model file names no subsystems; reactions are grouped by the subsystem or pathway that their identifiers have in BiGG, VMH, KEGG or MetaCyc, so a group may be only a fragment of its pathway.

reaction | equation | compartment | EC | gene rule | PMID
ADSS_c0: adenylosuccinate_synthetase | L-Aspartate + GTP + IMP => Adenylosuccinate + 2 H+ + Phosphate + GDP | cytosol_0 | 6.3.4.4 | SO_1258 or SO_3937 | -
AICART_c0: phosphoribosylaminoimidazolecarboxamide_formyltransferase | AICAR + 10-Formyltetrahydrofolate <=> Tetrahydrofolate + FAICAR | cytosol_0 | 2.1.2.3 | SO_0442 | -
GARFT_c0: phosphoribosylglycinamide_formyltransferase | GAR + 10-Formyltetrahydrofolate <=> N-Formyl-GAR + H+ + Tetrahydrofolate | cytosol_0 | 2.1.2.2 | SO_2761 | -
PRFGS_c0: phosphoribosylformylglycinamidine_synthase | L-Glutamine + H2O + ATP + N-Formyl-GAR => L-Glutamate + 2 H+ + Phosphate + 5'-Phosphoribosylformylglycinamidine + ADP | cytosol_0 | 6.3.5.3 | SO_3287 | -
PRAIS_c0: phosphoribosylaminoimidazole_synthetase | ATP + 5'-Phosphoribosylformylglycinamidine => AIR + ADP + H+ + Phosphate | cytosol_0 | 6.3.3.1 | SO_2760 | -
AIRC2_c0: phosphoribosylaminoimidazole_carboxylase | H2CO3 + ATP + AIR => 5-phosphoribosyl-5-carboxyaminoimidazole + ADP + H+ + Phosphate | cytosol_0 | 6.3.4.18 | SO_3555 | -
AIRC3_c0: phosphoribosylaminoimidazole carboxylase mutase rxn | 5-phosphoribosyl-5-carboxyaminoimidazole <=> 5'-Phosphoribosyl-4-carboxy-5-aminoimidazole | cytosol_0 | 5.4.99.18 | SO_3554 | -
IMPC_c0: IMP_cyclohydrolase | H2O + IMP <=> FAICAR | cytosol_0 | 2.1.2.3, 3.5.4.10 | SO_0442 | -
ASPCT_c0: aspartate_carbamoyltransferase | Carbamoylphosphate + L-Aspartate => N-Carbamoyl-L-aspartate + H+ + Phosphate | cytosol_0 | 2.1.3.2 | SO_1301 | -
DHORTS_c0: dihydroorotase | H2O + S-Dihydroorotate <=> N-Carbamoyl-L-aspartate + H+ | cytosol_0 | 3.5.2.3 | SO_3695 | -
CTPS2_c0: CTP synthase glutamine | L-Glutamine + H2O + ATP + UTP => L-Glutamate + 2 H+ + CTP + Phosphate + ADP | cytosol_0 | 6.3.4.2 | SO_3441 | -
DHORD2_c0: dihydoorotic acid dehydrogenase quinone8 | S-Dihydroorotate + Ubiquinone-8 => Ubiquinol-8 + Orotate | cytosol_0 | - | SO_2592 | -
ORPT_c0: orotate_phosphoribosyltransferase | PPi + Orotidylic acid <=> PRPP + Orotate | cytosol_0 | 2.4.2.10 | SO_4255 | -
GLUPRT_c0: glutamine phosphoribosyldiphosphate amidotransferase | PRPP + L-Glutamine + H2O => L-Glutamate + PPi + 5-Phosphoribosylamine | cytosol_0 | 2.4.2.14 | SO_3064 | -
GART_c0: Phosphoribosylglycinamide formyltransferase 2 | GAR + Formate + ATP => N-Formyl-GAR + ADP + H+ + Phosphate | cytosol_0 | 2.1.2, 2.1.2.- | SO_3613 | -
IMPD_c0: IMP_dehydrogenase | NAD + H2O + IMP => NADH + H+ + XMP | cytosol_0 | 1.1.1.205 | SO_3293 | -
GMPS2_c0: GMP synthase glutamine hydrolysing | L-Glutamine + H2O + ATP + XMP => L-Glutamate + GMP + AMP + PPi + 2 H+ | cytosol_0 | 6.3.5.2 | SO_3292 | -
OMPDC_c0: orotidine 5 phosphate decarboxylase | H+ + Orotidylic acid => UMP + CO2 | cytosol_0 | 4.1.1.23 | SO_2398 | -